model (BioSystemsUM/merlinv4_paper): Carotenoid biosynthesis
Organism: an organism or community that the file does not name
23 reactions and 10 genes.
The model file names no subsystems; reactions are grouped by the subsystem or pathway that their identifiers have in BiGG, VMH, KEGG or MetaCyc, so a group may be only a fragment of its pathway.

reaction | equation | compartment | EC | gene rule | PMID
GeranylgeranyldiphosphateC20H33O7P2=>All-trans-Phytoene+H++Diphosphate | 2 Geranylgeranyl diphosphate C20H33O7P2_null -> All-trans-Phytoene_null + 2 H+_H + 2 Diphosphate_P2HO7 | 9 | - | CRv4_Au5_s11_g2516_t1 | -
All-trans-Phytoene+Plastoquinone<=>All-trans-Phytofluene+Plastoquinol | All-trans-Phytoene_null + Plastoquinone_null <-> All-trans-Phytofluene_null + Plastoquinol_null | 9 | - | CRv4_Au5_s12_g3267_t1 | -
All-trans-Phytofluene+Plastoquinone<=>Plastoquinol+Zeta-Carotene | All-trans-Phytofluene_null + Plastoquinone_null <-> Plastoquinol_null + Zeta-Carotene_null | 9 | - | CRv4_Au5_s12_g3267_t1 | -
Plastoquinol+Neurosporene+O2O2<=>H2OH2O+Plastoquinone+Lycopene | Plastoquinol_null + Neurosporene_null + O2 O2_O2 <-> 2 H2O H2O_H2O + Plastoquinone_null + Lycopene_null | 9 | - | CRv4_Au5_s7_g13718_t1 | -
Lycopene<=>Delta-Carotene | Lycopene_null <-> Delta-Carotene_null | 9 | 5.5.1.18 | CRv4_Au5_s6_g12748_t1 | -
Delta-Carotene<=>Alpha-Carotene | Delta-Carotene_null <-> Alpha-Carotene_null | 9 | 5.5.1.19 | CRv4_Au5_s41_g11880_t1 | -
Delta-Carotene<=>Epsilon-Carotene | Delta-Carotene_null <-> Epsilon-Carotene_null | 9 | 5.5.1.18 | CRv4_Au5_s6_g12748_t1 | -
Lycopene<=>Gamma-Carotene | Lycopene_null <-> Gamma-Carotene_null | 9 | 5.5.1.19 | CRv4_Au5_s41_g11880_t1 | -
Plastoquinol+O2O2+Zeta-Carotene<=>H2OH2O+Plastoquinone+Neurosporene | Plastoquinol_null + O2 O2_O2 + Zeta-Carotene_null <-> 2 H2O H2O_H2O + Plastoquinone_null + Neurosporene_null | 9 | - | CRv4_Au5_s7_g13718_t1 | -
Gamma-Carotene<=>Beta-Carotene | Gamma-Carotene_null <-> Beta-Carotene_null | 6 | 5.5.1.19 | CRv4_Au5_s41_g11880_t1 | -
Nicotinamideadeninedinucleotidephosphate-reduced+Beta-Carotene+H++O2O2<=>Nicotinamideadeninedinucleotidephosphate+Beta-Cryptoxanthin+H2OH2O | Nicotinamide adenine dinucleotide phosphate - reduced_C21H26N7O17P3 + Beta-Carotene_null + H+_H + O2 O2_O2 <-> Nicotinamide adenine dinucleotide phosphate_C21H25N7O17P3 + Beta-Cryptoxanthin_null + H2O H2O_H2O | 6 | - | CRv4_Au5_s17_g7679_t1 | -
Beta-Cryptoxanthin+Nicotinamideadeninedinucleotidephosphate-reduced+H++O2O2<=>Nicotinamideadeninedinucleotidephosphate+H2OH2O+Zeaxanthin | Beta-Cryptoxanthin_null + Nicotinamide adenine dinucleotide phosphate - reduced_C21H26N7O17P3 + H+_H + O2 O2_O2 <-> Nicotinamide adenine dinucleotide phosphate_C21H25N7O17P3 + H2O H2O_H2O + Zeaxanthin_null | 6 | - | CRv4_Au5_s17_g7679_t1 | -
Nicotinamideadeninedinucleotidephosphate-reduced+H++O2O2+Zeaxanthin=>Nicotinamideadeninedinucleotidephosphate+Antheraxanthin+H2OH2O | Nicotinamide adenine dinucleotide phosphate - reduced_C21H26N7O17P3 + H+_H + O2 O2_O2 + Zeaxanthin_null -> Nicotinamide adenine dinucleotide phosphate_C21H25N7O17P3 + Antheraxanthin_null + H2O H2O_H2O | 6 | 1.14.13.90 | CRv4_Au5_s2_g8454_t1 | -
Antheraxanthin+Nicotinamideadeninedinucleotidephosphate-reduced+H++O2O2=>Nicotinamideadeninedinucleotidephosphate+Violaxanthin+H2OH2O | Antheraxanthin_null + Nicotinamide adenine dinucleotide phosphate - reduced_C21H26N7O17P3 + H+_H + O2 O2_O2 -> Nicotinamide adenine dinucleotide phosphate_C21H25N7O17P3 + Violaxanthin_null + H2O H2O_H2O | 6 | 1.14.13.90 | CRv4_Au5_s2_g8454_t1 | -
L-Ascorbate+Violaxanthin<=>Antheraxanthin+H2OH2O+Dehydroascorbate | L-Ascorbate_null + Violaxanthin_null <-> Antheraxanthin_null + H2O H2O_H2O + Dehydroascorbate_null | 6 | 1.23.5.1 | CRv4_Au5_s2_g9254_t1 | -
Antheraxanthin+L-Ascorbate<=>H2OH2O+Zeaxanthin+Dehydroascorbate | Antheraxanthin_null + L-Ascorbate_null <-> H2O H2O_H2O + Zeaxanthin_null + Dehydroascorbate_null | 6 | 1.23.5.1 | CRv4_Au5_s2_g9254_t1 | -
Violaxanthin<=>Neoxanthin | Violaxanthin_null <-> Neoxanthin_null | 6 | 5.3.99.9 | - | -
Beta-Carotene+Reducedferredoxin+O2O2<=>Oxidizedferredoxin+H++Echinenone+H2OH2O | Beta-Carotene_null + Reduced ferredoxin_Fe8S8XH2 + O2 O2_O2 <-> Oxidized ferredoxin_Fe8S8X + 2 H+_H + Echinenone_null + H2O H2O_H2O | 6 | - | CRv4_Au5_s14_g5591_t1 | -
Nicotinamideadeninedinucleotidephosphate-reduced+H++O2O2+Lutein<=>Nicotinamideadeninedinucleotidephosphate+H2OH2O+Loroxanthin | Nicotinamide adenine dinucleotide phosphate - reduced_C21H26N7O17P3 + H+_H + O2 O2_O2 + Lutein_null <-> Nicotinamide adenine dinucleotide phosphate_C21H25N7O17P3 + H2O H2O_H2O + Loroxanthin_null | 6 | - | - | -
Nicotinamideadeninedinucleotidephosphate-reduced+H++O2O2+Alpha-Carotene=>Alpha-Cryptoxanthin+Nicotinamideadeninedinucleotidephosphate+H2OH2O | Nicotinamide adenine dinucleotide phosphate - reduced_C21H26N7O17P3 + H+_H + O2 O2_O2 + Alpha-Carotene_null -> Alpha-Cryptoxanthin_null + Nicotinamide adenine dinucleotide phosphate_C21H25N7O17P3 + H2O H2O_H2O | 6 | 1.14.99 | CRv4_Au5_s1_g1522_t1 | -
Alpha-Cryptoxanthin+Nicotinamideadeninedinucleotidephosphate-reduced+H++O2O2=>Nicotinamideadeninedinucleotidephosphate+H2OH2O+Lutein | Alpha-Cryptoxanthin_null + Nicotinamide adenine dinucleotide phosphate - reduced_C21H26N7O17P3 + H+_H + O2 O2_O2 -> Nicotinamide adenine dinucleotide phosphate_C21H25N7O17P3 + H2O H2O_H2O + Lutein_null | 6 | 1.14.99.45 | - | -
Nicotinamideadeninedinucleotidephosphate-reduced+H++O2O2+Alpha-Carotene=>Zeinoxanthin+Nicotinamideadeninedinucleotidephosphate+H2OH2O | Nicotinamide adenine dinucleotide phosphate - reduced_C21H26N7O17P3 + H+_H + O2 O2_O2 + Alpha-Carotene_null -> Zeinoxanthin_null + Nicotinamide adenine dinucleotide phosphate_C21H25N7O17P3 + H2O H2O_H2O | 6 | 1.14.99 | CRv4_Au5_s17_g7679_t1 | -
Zeinoxanthin+Nicotinamideadeninedinucleotidephosphate-reduced+H++O2O2=>Nicotinamideadeninedinucleotidephosphate+H2OH2O+Lutein | Zeinoxanthin_null + Nicotinamide adenine dinucleotide phosphate - reduced_C21H26N7O17P3 + H+_H + O2 O2_O2 -> Nicotinamide adenine dinucleotide phosphate_C21H25N7O17P3 + H2O H2O_H2O + Lutein_null | 6 | 1.14.99.45 | CRv4_Au5_s1_g1522_t1 | -